One subsystem of lane122s000601_bin.4.o (franciscozorrilla/soil_auxo), a genome-scale metabolic model of an organism or community that the file does not name: 69 reactions and 2 genes.
The model file names no subsystems; reactions are grouped by the subsystem or pathway that their identifiers have in BiGG, VMH, KEGG or MetaCyc, so a group may be only a fragment of its pathway.

1. LalaDgluMdap (tripeptide) transport via diffusion (extracellular to periplasm)
   L-alanine-D-glutamate-meso-2,6-diaminoheptanedioate [extracellular space] <=> L-alanine-D-glutamate-meso-2,6-diaminoheptanedioate [periplasm]

2. 4-hydroxy-benzyl alcohol transport via diffusion (extracellular to periplasm)
   4-Hydroxy-benzyl alcohol [extracellular space] <=> 4-Hydroxy-benzyl alcohol [periplasm]
   Genes: k141_139167_flag_0_multi_3_9684_len_22831_13 or k141_147707_flag_1_multi_2_0000_len_5008_5

3. Acetate transport via diffusion (extracellular to periplasm)
   Acetate [extracellular space] <=> Acetate [periplasm]
   Genes: k141_139167_flag_0_multi_3_9684_len_22831_13 or k141_147707_flag_1_multi_2_0000_len_5008_5

4. Agmatine transport via diffusion (extracellular to periplasm)
   Agmatine [extracellular space] <=> Agmatine [periplasm]

5. D-alanyl-D-alanine (DalaDala) transport via diffusion (extracellular to periplasm)
   D-Alanyl-D-alanine [extracellular space] <=> D-Alanyl-D-alanine [periplasm]

6. L-arginine transport via diffusion (extracellular to periplasm)
   L-Arginine [extracellular space] <=> L-Arginine [periplasm]

7. L-aspartate transport via diffusion (extracellular to periplasm)
   L-Aspartate [extracellular space] <=> L-Aspartate [periplasm]

8. Butyrate transport via diffusion (extracellular to periplasm)
   Butyrate (n-C4:0) [extracellular space] <=> Butyrate (n-C4:0) [periplasm]
   Genes: k141_139167_flag_0_multi_3_9684_len_22831_13 or k141_147707_flag_1_multi_2_0000_len_5008_5

9. Calcium (Ca+2) transport via diffusion (extracellular to periplasm), EC 3.6.3.8
   Calcium [extracellular space] <=> Calcium [periplasm]
   Genes: k141_139167_flag_0_multi_3_9684_len_22831_13 or k141_147707_flag_1_multi_2_0000_len_5008_5

10. Cadmium (Cd+2) transport via diffusion (extracellular to periplasm)
   Cadmium [extracellular space] <=> Cadmium [periplasm]
   Genes: k141_139167_flag_0_multi_3_9684_len_22831_13 or k141_147707_flag_1_multi_2_0000_len_5008_5

11. Chloride (Cl-1) transport via diffusion (extracellular to periplasm)
   Chloride [extracellular space] <=> Chloride [periplasm]
   Genes: k141_139167_flag_0_multi_3_9684_len_22831_13 or k141_147707_flag_1_multi_2_0000_len_5008_5

12. Chloramphenicol transport via diffusion (extracellular to periplasm)
   Chloramphenicol [extracellular space] <=> Chloramphenicol [periplasm]

13. CO2 transport via diffusion (extracellular to periplasm)
   CO2 [extracellular space] <=> CO2 [periplasm]
   Genes: k141_139167_flag_0_multi_3_9684_len_22831_13 or k141_147707_flag_1_multi_2_0000_len_5008_5 (can also be spontaneous)

14. Cobalt (Co+2) transport via diffusion (extracellular to periplasm)
   Co2+ [extracellular space] <=> Co2+ [periplasm]
   Genes: k141_139167_flag_0_multi_3_9684_len_22831_13 or k141_147707_flag_1_multi_2_0000_len_5008_5

15. Copper (Cu+2) transport via diffusion (extracellular to periplasm)
   Copper [extracellular space] <=> Copper [periplasm]
   Genes: k141_139167_flag_0_multi_3_9684_len_22831_13 or k141_147707_flag_1_multi_2_0000_len_5008_5

16. D-Alanine transport via diffusion (extracellular to periplasm)
   D-Alanine [extracellular space] <=> D-Alanine [periplasm]

17. Decanoate transport via diffusion (extracellular to periplasm)
   Decanoate (n-C10:0) [extracellular space] <=> Decanoate (n-C10:0) [periplasm]

18. Doxorubicin transport via diffusion (extracellular to periplasm)
   Doxorubicin [extracellular space] <=> Doxorubicin [periplasm]

19. Ethanol transport via diffusion (extracellular to periplasm)
   Ethanol [extracellular space] <=> Ethanol [periplasm]
   Genes: k141_139167_flag_0_multi_3_9684_len_22831_13 or k141_147707_flag_1_multi_2_0000_len_5008_5

20. Iron (II) transport via diffusion (extracellular to periplasm)
   Fe2+ [extracellular space] <=> Fe2+ [periplasm]
   Genes: k141_139167_flag_0_multi_3_9684_len_22831_13 or k141_147707_flag_1_multi_2_0000_len_5008_5

21. Iron (III) transport via diffusion (extracellular to periplasm)
   Iron (Fe3+) [extracellular space] <=> Iron (Fe3+) [periplasm]
   Genes: k141_139167_flag_0_multi_3_9684_len_22831_13 or k141_147707_flag_1_multi_2_0000_len_5008_5

22. Formate transport via diffusion (extracellular to periplasm)
   Formate [extracellular space] <=> Formate [periplasm]
   Genes: k141_139167_flag_0_multi_3_9684_len_22831_13 or k141_147707_flag_1_multi_2_0000_len_5008_5

23. Fusidic acid transport via diffusion (extracellular to periplasm)
   Fusidic acid [extracellular space] <=> Fusidic acid [periplasm]

24. Glycero-3-phosphoethanolamine transport via diffusion (extracellular to periplasm)
   Sn-Glycero-3-phosphoethanolamine [extracellular space] <=> Sn-Glycero-3-phosphoethanolamine [periplasm]

25. D-galacturonate transport via diffusion (extracellular to periplasm)
   D-Galacturonate [extracellular space] <=> D-Galacturonate [periplasm]
   Genes: k141_139167_flag_0_multi_3_9684_len_22831_13 or k141_147707_flag_1_multi_2_0000_len_5008_5

26. D-gluconate transport via diffusion (extracellular to periplasm)
   D-Gluconate [extracellular space] <=> D-Gluconate [periplasm]

27. D-glucuronat transport via diffusion (extracellular to periplasm)
   D-Glucuronate [extracellular space] <=> D-Glucuronate [periplasm]
   Genes: k141_139167_flag_0_multi_3_9684_len_22831_13 or k141_147707_flag_1_multi_2_0000_len_5008_5

28. Glycerol transport via diffusion (extracellular to periplasm)
   Glycerol [extracellular space] <=> Glycerol [periplasm]
   Genes: k141_139167_flag_0_multi_3_9684_len_22831_13 or k141_147707_flag_1_multi_2_0000_len_5008_5

29. H2O transport via diffusion (extracellular to periplasm)
   H2O [extracellular space] <=> H2O [periplasm]
   Genes: k141_139167_flag_0_multi_3_9684_len_22831_13 or k141_147707_flag_1_multi_2_0000_len_5008_5 (can also be spontaneous)

30. Hydrogen transport via diffusion (extracellular to periplasm)
   Hydrogen [extracellular space] <=> Hydrogen [periplasm]
   Genes: k141_139167_flag_0_multi_3_9684_len_22831_13 or k141_147707_flag_1_multi_2_0000_len_5008_5

31. Hexanoate transport via diffusion (extracellular to periplasm)
   Hexanoate (n-C6:0) [extracellular space] <=> Hexanoate (n-C6:0) [periplasm]

32. Hypoxanthine transport via diffusion (extracellular to periplasm)
   Hypoxanthine [extracellular space] <=> Hypoxanthine [periplasm]
   Genes: k141_139167_flag_0_multi_3_9684_len_22831_13 or k141_147707_flag_1_multi_2_0000_len_5008_5

33. Proton transport via diffusion (extracellular to periplasm)
   H+ [extracellular space] <=> H+ [periplasm]
   Genes: k141_139167_flag_0_multi_3_9684_len_22831_13 or k141_147707_flag_1_multi_2_0000_len_5008_5

34. Indole transport via diffusion (extracellular to periplasm)
   Indole [extracellular space] <=> Indole [periplasm]

35. Isethionate transport via diffusion (extracellular to periplasm)
   Isethionic acid [extracellular space] <=> Isethionic acid [periplasm]
   Genes: k141_139167_flag_0_multi_3_9684_len_22831_13 or k141_147707_flag_1_multi_2_0000_len_5008_5

36. Potassium transport via diffusion (extracellular to periplasm)
   Potassium [extracellular space] <=> Potassium [periplasm]
   Genes: k141_139167_flag_0_multi_3_9684_len_22831_13 or k141_147707_flag_1_multi_2_0000_len_5008_5

37. L-alanyl-D-glutamate transport via diffusion (extracellular to periplasm)
   L-alanine-D-glutamate [extracellular space] <=> L-alanine-D-glutamate [periplasm]

38. L-alanyl-L-glutamate transport via diffusion (extracellular to periplasm)
   L-alanine-L-glutamate [extracellular space] <=> L-alanine-L-glutamate [periplasm]

39. Lactose transport via diffusion (extracellular to periplasm)
   Lactose [extracellular space] <=> Lactose [periplasm]

40. L-leucine transport via diffusion (extracellular to periplasm)
   L-Leucine [extracellular space] <=> L-Leucine [periplasm]
   Genes: k141_139167_flag_0_multi_3_9684_len_22831_13 or k141_147707_flag_1_multi_2_0000_len_5008_5

41. L-lysine transport via diffusion (extracellular to periplasm)
   L-Lysine [extracellular space] <=> L-Lysine [periplasm]
   Genes: k141_139167_flag_0_multi_3_9684_len_22831_13 or k141_147707_flag_1_multi_2_0000_len_5008_5

42. D-Malate transport via diffusion (extracellular to periplasm)
   D-Malate [extracellular space] <=> D-Malate [periplasm]

43. Methanol transport via diffusion (extracellular to periplasm)
   Methanol [extracellular space] <=> Methanol [periplasm]
   Genes: k141_139167_flag_0_multi_3_9684_len_22831_13 or k141_147707_flag_1_multi_2_0000_len_5008_5 (can also be spontaneous)

44. L-methionine transport via diffusion (extracellular to periplasm)
   L-Methionine [extracellular space] <=> L-Methionine [periplasm]

45. Magnesium (Mg+2) transport via diffusion (extracellular to periplasm)
   Magnesium [extracellular space] <=> Magnesium [periplasm]
   Genes: k141_139167_flag_0_multi_3_9684_len_22831_13 or k141_147707_flag_1_multi_2_0000_len_5008_5

46. Manganese (Mn+2) transport via diffusion (extracellular to periplasm)
   Manganese [extracellular space] <=> Manganese [periplasm]
   Genes: k141_139167_flag_0_multi_3_9684_len_22831_13 or k141_147707_flag_1_multi_2_0000_len_5008_5

47. Molybdate transport via diffusion (extracellular to periplasm)
   Molybdate [extracellular space] <=> Molybdate [periplasm]
   Genes: k141_139167_flag_0_multi_3_9684_len_22831_13 or k141_147707_flag_1_multi_2_0000_len_5008_5

48. Methanesulfonate transport via diffusion (extracellular to periplasm)
   Methanesulfonate [extracellular space] <=> Methanesulfonate [periplasm]
   Genes: k141_139167_flag_0_multi_3_9684_len_22831_13 or k141_147707_flag_1_multi_2_0000_len_5008_5

49. Sodium transport via diffusion (extracellular to periplasm)
   Sodium [extracellular space] <=> Sodium [periplasm]
   Genes: k141_139167_flag_0_multi_3_9684_len_22831_13 or k141_147707_flag_1_multi_2_0000_len_5008_5

50. Ammonia transport via diffusion (extracellular to periplasm)
   Ammonium [extracellular space] <=> Ammonium [periplasm]
   Genes: k141_139167_flag_0_multi_3_9684_len_22831_13 or k141_147707_flag_1_multi_2_0000_len_5008_5 (can also be spontaneous)

51. Nickel transport via diffusion (extracellular to periplasm)
   Nickel [extracellular space] <=> Nickel [periplasm]
   Genes: k141_139167_flag_0_multi_3_9684_len_22831_13 or k141_147707_flag_1_multi_2_0000_len_5008_5

52. Nitrite transport via diffusion (extracellular to periplasm)
   Nitrite [extracellular space] <=> Nitrite [periplasm]
   Genes: k141_139167_flag_0_multi_3_9684_len_22831_13 or k141_147707_flag_1_multi_2_0000_len_5008_5

53. Nitrate transport via diffusion (extracellular to periplasm)
   Nitrate [extracellular space] <=> Nitrate [periplasm]
   Genes: k141_139167_flag_0_multi_3_9684_len_22831_13 or k141_147707_flag_1_multi_2_0000_len_5008_5

54. Oxygen transport via diffusion (extracellular to periplasm)
   O2 [extracellular space] <=> O2 [periplasm]
   Genes: none (spontaneous)

55. Oxaloacetate transport via diffusion extracellular to periplasm, EC 5.3.2.2
   Oxaloacetate [extracellular space] <=> Oxaloacetate [periplasm]

56. Octanoate transport via diffusion (extracellular to periplasm)
   Octanoate (n-C8:0) [extracellular space] <=> Octanoate (n-C8:0) [periplasm]

57. Orotate transport via diffusion (extracellular to periplasm)
   Orotate [extracellular space] <=> Orotate [periplasm]

58. Phosphate transport via diffusion (extracellular to periplasm)
   Phosphate [extracellular space] <=> Phosphate [periplasm]
   Genes: k141_139167_flag_0_multi_3_9684_len_22831_13 or k141_147707_flag_1_multi_2_0000_len_5008_5

59. Propionate transport via diffusion
   Propionate (n-C3:0) [extracellular space] <=> Propionate (n-C3:0) [periplasm]
   Genes: k141_139167_flag_0_multi_3_9684_len_22831_13 or k141_147707_flag_1_multi_2_0000_len_5008_5

60. L-Prolinylglycine transport via diffusion (extracellular to periplasm)
   L-Prolinylglycine [extracellular space] <=> L-Prolinylglycine [periplasm]

61. L-proline transport via diffusion (extracellular to periplasm)
   L-Proline [extracellular space] <=> L-Proline [periplasm]

62. Pyruvate transport via diffusion (extracellular to periplasm)
   Pyruvate [extracellular space] <=> Pyruvate [periplasm]
   Genes: k141_139167_flag_0_multi_3_9684_len_22831_13 or k141_147707_flag_1_multi_2_0000_len_5008_5

63. Ribose transport via diffusion (extracellular to periplasm)
   D-Ribose [extracellular space] <=> D-Ribose [periplasm]

64. Shikimate transport via diffusion (extracellular to periplasm)
   Shikimate [extracellular space] <=> Shikimate [periplasm]

65. Sulfite transport via diffusion (extracellular to periplasm)
   Sulfite [extracellular space] <=> Sulfite [periplasm]
   Genes: k141_139167_flag_0_multi_3_9684_len_22831_13 or k141_147707_flag_1_multi_2_0000_len_5008_5

66. Sulfate transport via diffusion (extracellular to periplasm)
   Sulfate [extracellular space] <=> Sulfate [periplasm]
   Genes: k141_139167_flag_0_multi_3_9684_len_22831_13 or k141_147707_flag_1_multi_2_0000_len_5008_5

67. Thiosulfate transport via diffusion (extracellular to periplasm)
   Thiosulfate [extracellular space] <=> Thiosulfate [periplasm]
   Genes: k141_139167_flag_0_multi_3_9684_len_22831_13 or k141_147707_flag_1_multi_2_0000_len_5008_5

68. Tetracycline transport via diffusion (extracellular to periplasm)
   Tetracycline [extracellular space] <=> Tetracycline [periplasm]

69. Zinc (Zn+2) transport via diffusion (extracellular to periplasm)
   Zinc [extracellular space] <=> Zinc [periplasm]
   Genes: k141_139167_flag_0_multi_3_9684_len_22831_13 or k141_147707_flag_1_multi_2_0000_len_5008_5

Genes: k141_139167_flag_0_multi_3_9684_len_22831_13, k141_147707_flag_1_multi_2_0000_len_5008_5

Subsystem: Transport, Outer Membrane Porin